Cardiolipin Biosynthesis CL(i-14:0/16:0/i-18:0/a-21:0) (SMP0315783)

Organism: Mus musculus
Category: Metabolite Pathway / Metabolic

Summary
Cardiolipin (CL) is an important component of the inner mitochondrial membrane where it constitutes about 20% of the total lipid composition. It is essential for the optimal function of numerous enzymes that are involved in mitochondrial energy metabolism (Wikipedia). Cardiolipin biosynthesis occurs mainly in the mitochondria, but there also exists an alternative synthesis route for CDP-diacylglycerol that takes place in the endoplasmic reticulum. This second route may supplement this pathway. All membrane-localized enzymes are coloured dark green in the image. First, dihydroxyacetone phosphate (or glycerone phosphate) from glycolysis is used by the cytosolic enzyme glycerol-3-phosphate dehydrogenase [NAD(+)] to synthesize sn-glycerol 3-phosphate. Second, the mitochondrial outer membrane enzyme glycerol-3-phosphate acyltransferase esterifies an acyl-group to the sn-1 position of sn-glycerol 3-phosphate to form 1-acyl-sn-glycerol 3-phosphate (lysophosphatidic acid or LPA). Third, the enzyme 1-acyl-sn-glycerol-3-phosphate acyltransferase converts LPA into phosphatidic acid (PA or 1,2-diacyl-sn-glycerol 3-phosphate) by esterifying an acyl-group to the sn-2 position of the glycerol backbone. PA is then transferred to the inner mitochondrial membrane to continue cardiolipin synthesis. Fourth, magnesium-dependent phosphatidate cytidylyltransferase catalyzes the conversion of PA into CDP-diacylglycerol. Fifth, CDP-diacylglycerol--glycerol-3-phosphate 3-phosphatidyltransferase synthesizes phosphatidylglycerophosphate (PGP). Sixth, phosphatidylglycerophosphatase and protein-tyrosine phosphatase dephosphorylates PGP to form phosphatidylglycerol (PG). Last, cardiolipin synthase catalyzes the synthesis of cardiolipin by transferring a phosphatidyl group from a second CDP-diacylglycerol to PG. It requires a divalent metal cation cofactor.

References
PMID 3027100, PMID 3755721, PMID 3015943, PMID 1721057, PMID 16682971, PMID 16141072